Cardiolipin Biosynthesis CL(a-13:0/17:0/25:0/25:0) (SMP0664815)

Organism: Rattus norvegicus
Category: Metabolite Pathway / Metabolic
Propagated by homology from SMP0224305

Summary
Cardiolipin (CL) is an important component of the inner mitochondrial membrane where it constitutes about 20% of the total lipid composition. It is essential for the optimal function of numerous enzymes that are involved in mitochondrial energy metabolism (Wikipedia). Cardiolipin biosynthesis occurs mainly in the mitochondria, but there also exists an alternative synthesis route for CDP-diacylglycerol that takes place in the endoplasmic reticulum. This second route may supplement this pathway. All membrane-localized enzymes are coloured dark green in the image. First, dihydroxyacetone phosphate (or glycerone phosphate) from glycolysis is used by the cytosolic enzyme glycerol-3-phosphate dehydrogenase [NAD(+)] to synthesize sn-glycerol 3-phosphate. Second, the mitochondrial outer membrane enzyme glycerol-3-phosphate acyltransferase esterifies an acyl-group to the sn-1 position of sn-glycerol 3-phosphate to form 1-acyl-sn-glycerol 3-phosphate (lysophosphatidic acid or LPA). Third, the enzyme 1-acyl-sn-glycerol-3-phosphate acyltransferase converts LPA into phosphatidic acid (PA or 1,2-diacyl-sn-glycerol 3-phosphate) by esterifying an acyl-group to the sn-2 position of the glycerol backbone. PA is then transferred to the inner mitochondrial membrane to continue cardiolipin synthesis. Fourth, magnesium-dependent phosphatidate cytidylyltransferase catalyzes the conversion of PA into CDP-diacylglycerol. Fifth, CDP-diacylglycerol--glycerol-3-phosphate 3-phosphatidyltransferase synthesizes phosphatidylglycerophosphate (PGP). Sixth, phosphatidylglycerophosphatase and protein-tyrosine phosphatase dephosphorylates PGP to form phosphatidylglycerol (PG). Last, cardiolipin synthase catalyzes the synthesis of cardiolipin by transferring a phosphatidyl group from a second CDP-diacylglycerol to PG. It requires a divalent metal cation cofactor.

References
PMID 15057822, PMID 22673903, PMID 15489334, PMID 15632090